dimethylsulfoniopropanoate biosynthesis III (algae) in an organism or community that the file does not name
Subsystem of metaCycRxns (SysBioChalmers/RAVEN), a genome-scale metabolic model of an organism or community that the file does not name. It holds 4 reactions.

reaction | equation | compartment | EC | gene rule | PMID
R15-RXN: L-methionine:2-oxo-acid aminotransferase | 2-Oxo-carboxylates + L-Methionine -> Amino-Acids-20 + 4-methylthio 2-oxobutyrate | several | 2.6.1.88 | - | -
RXN-9753 | 4-methylthio 2-oxobutyrate + A(H2) -> an oxidized electron carrier + (2R)-2-hydroxy-4-(methylsulfanyl)butanoate | several | - | - | -
RXN-9755 | 2 an oxidized electron carrier + (2R)-4-(dimethylsulfaniumyl)-2-hydroxybutanoate + H2O -> CO2 + 2 A(H2) + DMSP | several | - | - | -
RXN-9754 | (2R)-2-hydroxy-4-(methylsulfanyl)butanoate + Methylated-methyl-acceptors + H+ -> (2R)-4-(dimethylsulfaniumyl)-2-hydroxybutanoate + Demethylated-methyl-acceptors | several | - | - | -